Purine synthesis in an organism or community that the file does not name
Subsystem of Tepidimicrobiaceae_MAG_12_testmultiplegenomes (TheMEMOLab/SalmonMicrobialGenomeAtlas_SMGA), a genome-scale metabolic model of an organism or community that the file does not name. It holds 9 reactions and 9 genes.

- 5-Amino-4-imidazolecarboxyamide + 5-Phospho-alpha-D-ribose 1-diphosphate => 5-Amino-1-(5-Phospho-D-ribosyl)imidazole-4-carboxamide + H+ + Diphosphate in the cytosol. 1-(5-Phosphoribosyl)-5-amino-4-imidazolecarboxamide:pyrophosphate phosphoribosyltransferase, encoded by Tepidimicrobiaceae_MAG_12__testmultiplegenomes.RAST.CDS.15.
- 10-Formyltetrahydrofolate + 5-Amino-1-(5-Phospho-D-ribosyl)imidazole-4-carboxamide <=> 5-Formamido-1-(5-phospho-D-ribosyl)imidazole-4-carboxamide + 5,6,7,8-Tetrahydrofolate in the cytosol. Phosphoribosylaminoimidazolecarboxamide Formyltransferase (EC 2.1.2.3), encoded by Tepidimicrobiaceae_MAG_12__testmultiplegenomes.RAST.CDS.610.
- H2O + IMP <=> 5-Formamido-1-(5-phospho-D-ribosyl)imidazole-4-carboxamide in the cytosol. IMP Cyclohydrolase (EC 2.1.2.3, 3.5.4.10), encoded by Tepidimicrobiaceae_MAG_12__testmultiplegenomes.RAST.CDS.610.
- 5-amino-1-(5-phospho-D-ribosyl)imidazole-4-carboxylate <=> 5-phosphoribosyl-5-carboxyaminoimidazole in the cytosol. phosphoribosylaminoimidazole carboxylase (mutase rxn) (EC 5.4.99.18), encoded by Tepidimicrobiaceae_MAG_12__testmultiplegenomes.RAST.CDS.899.
- L-glutamine + H2O + 5-Phospho-alpha-D-ribose 1-diphosphate => L-glutamate + Diphosphate + 5-Phospho-beta-D-ribosylamine in the cytosol. Glutamine Phosphoribosyldiphosphate Amidotransferase (EC 2.4.2.14), encoded by Tepidimicrobiaceae_MAG_12__testmultiplegenomes.RAST.CDS.898.
- ATP + Glycine + 5-Phospho-beta-D-ribosylamine => ADP + N1-(5-Phospho-D-ribosyl)glycinamide + H+ + phosphate in the cytosol. phosphoribosylglycinamide synthetase, encoded by Tepidimicrobiaceae_MAG_12__testmultiplegenomes.RAST.CDS.609.
- 10-Formyltetrahydrofolate + N1-(5-Phospho-D-ribosyl)glycinamide => N2-Formyl-N1-(5-phospho-D-ribosyl)glycinamide + H+ + 5,6,7,8-Tetrahydrofolate in the cytosol. phosphoribosylglycinamide formyltransferase, irreversible, encoded by Tepidimicrobiaceae_MAG_12__testmultiplegenomes.RAST.CDS.896.
- ATP + N2-Formyl-N1-(5-phospho-D-ribosyl)glycinamide + L-glutamine + H2O => ADP + 2-(Formamido)-N1-(5-phospho-D-ribosyl)acetamidine + L-glutamate + H+ + phosphate in the cytosol. Phosphoribosylformylglycinamidine Synthase (EC 6.3.5.3), encoded by (Tepidimicrobiaceae_MAG_12__testmultiplegenomes.RAST.CDS.482 or Tepidimicrobiaceae_MAG_12__testmultiplegenomes.RAST.CDS.26) and (Tepidimicrobiaceae_MAG_12__testmultiplegenomes.RAST.CDS.26 or Tepidimicrobiaceae_MAG_12__testmultiplegenomes.RAST.CDS.482).
- ATP + 2-(Formamido)-N1-(5-phospho-D-ribosyl)acetamidine => ADP + 5-amino-1-(5-phospho-D-ribosyl)imidazole + 2 H+ + phosphate in the cytosol. phosphoribosylaminoimidazole synthase (EC 6.3.3.1), encoded by Tepidimicrobiaceae_MAG_12__testmultiplegenomes.RAST.CDS.897.

Genes: Tepidimicrobiaceae_MAG_12__testmultiplegenomes.RAST.CDS.15, Tepidimicrobiaceae_MAG_12__testmultiplegenomes.RAST.CDS.610, Tepidimicrobiaceae_MAG_12__testmultiplegenomes.RAST.CDS.899, Tepidimicrobiaceae_MAG_12__testmultiplegenomes.RAST.CDS.896, Tepidimicrobiaceae_MAG_12__testmultiplegenomes.RAST.CDS.898, Tepidimicrobiaceae_MAG_12__testmultiplegenomes.RAST.CDS.609, Tepidimicrobiaceae_MAG_12__testmultiplegenomes.RAST.CDS.897, Tepidimicrobiaceae_MAG_12__testmultiplegenomes.RAST.CDS.482, Tepidimicrobiaceae_MAG_12__testmultiplegenomes.RAST.CDS.26